Path2Models BMID000000140902: beta-Alanine metabolism
Organism: Halorhabdus utahensis (strain DSM 12940 / JCM 11049 / AX-2)
1 reaction and 1 gene.
The model assigns no subsystems; reactions are grouped by the KEGG pathway of their KEGG reaction, so a group may be only a fragment of its pathway. Arrows are two-way because the pipeline did not curate directions.

- H(+) + NADH(2-) + uracil <=> 5,6-dihydrouracil + NAD(+) in the intracellular. 5,6-Dihydrouracil:NAD+ oxidoreductase (EC 1.3.1.1), encoded by MetaCyc_GH3V_773_MONOMER. KEGG R00977.